One subsystem of Path2Models BMID000000142119, a genome-scale metabolic model of Leptolyngbya sp. PCC 7376: 28 reactions and 19 genes.
The model assigns no subsystems; reactions are grouped by the KEGG pathway of their KEGG reaction, so a group may be only a fragment of its pathway. Arrows are two-way because the pipeline did not curate directions.

- H2O + L-glutamine zwitterion + 5-phosphoribosyl diphosphate ⇌ diphosphate(3-) + 5-phosphonato-D-ribosylaminium(1-) + L-glutamate in the intracellular. 5-phosphoribosylamine:diphosphate phospho-alpha-D-ribosyltransferase (glutamate-amidating) (EC 2.4.2.14), encoded by Lepto7376_2557. KEGG R01072.
- H2O + 2 ATP + L-glutamine zwitterion + bicarbonate ⇌ 2 H(+) + carbamoyl phosphate(2-) + 2 ADP + L-glutamate + phosphate in the intracellular. hydrogen-carbonate:L-glutamine amido-ligase (ADP-forming, carbamate-phosphorylating) (EC 6.3.5.5), encoded by Lepto7376_4186 or Lepto7376_4570. KEGG R00575.
- H(+) + N-carbamoyl-L-aspartate(2-) + phosphate ⇌ carbamoyl phosphate(2-) + L-aspartate(1-) in the intracellular. carbamoyl-phosphate:L-aspartate carbamoyltransferase (EC 2.1.3.2), encoded by Lepto7376_4173. KEGG R01397.
- H(+) + IMP(2-) + L-aspartate(1-) + GTP ⇌ 2 H(+) + GDP(2-) + N(6)-(1,2-dicarboxylatoethyl)-AMP(4-) + phosphate in the intracellular. IMP:L-aspartate ligase (GDP-forming) (EC 6.3.4.4), encoded by Lepto7376_4175. KEGG R01135.
- AMP + fumarate(2-) ⇌ N(6)-(1,2-dicarboxylatoethyl)-AMP(4-) in the intracellular. N6-(1,2-dicarboxyethyl)AMP AMP-lyase (fumarate-forming) (EC 4.3.2.2), encoded by Lepto7376_2536. KEGG R01083.
- NH4(+) + L-aspartate(1-) ⇌ L-asparagine zwitterion + H2O in the intracellular. L-Asparagine amidohydrolase (EC 3.5.1.1, 3.5.1.38, 3.5.5.4), encoded by Lepto7376_0296. KEGG R00485.
- H(+) + diphosphate(3-) + AMP + L-asparagine zwitterion ⇌ NH4(+) + ATP + L-aspartate(1-) in the intracellular. L-aspartate:ammonia ligase (AMP-forming) (EC 6.3.1.1, 6.3.5.4), encoded by Lepto7376_0296. KEGG R00483.
- H2O + dioxygen + L-aspartate(1-) ⇌ NH4(+) + hydrogen peroxide + oxaloacetate in the intracellular. L-Aspartic acid:oxygen oxidoreductase (deaminating) (EC 1.4.3.15, 1.4.3.16, 1.4.3.2), encoded by Lepto7376_4275. KEGG R00357.
- NH4(+) + fumarate(2-) ⇌ L-aspartate(1-) in the intracellular. L-Aspartate ammonia-lyase (EC 3.5.1.38, 4.3.1.1), encoded by Lepto7376_2452. KEGG R00490.
- oxaloacetate + L-glutamate ⇌ 2-oxoglutarate + L-aspartate(1-) in the intracellular. L-Aspartate:2-oxoglutarate aminotransferase (EC 2.6.1.1), encoded by Lepto7376_4294. KEGG R00355.
- H2O + NADP(+) + L-glutamate ⇌ H(+) + NH4(+) + 2-oxoglutarate + NADPH in the intracellular. L-Glutamate:NADP+ oxidoreductase (deaminating) (EC 1.4.1.13, 1.4.1.2, 1.4.1.3, 1.4.1.4), encoded by Lepto7376_1291 or Lepto7376_4294. KEGG R00248.
- H2O + NAD(+) + L-glutamate ⇌ H(+) + NADH(2-) + NH4(+) + 2-oxoglutarate in the intracellular. L-glutamate:NAD+ oxidoreductase (deaminating) (EC 1.4.1.2, 1.4.1.3, 1.4.1.4), encoded by Lepto7376_1291 or Lepto7376_4294. KEGG R00243.
- H(+) + NADH(2-) + 2-oxoglutarate + L-glutamine zwitterion ⇌ NAD(+) + 2 L-glutamate in the intracellular. L-glutamate:NAD+ oxidoreductase (transaminating) (EC 1.4.1.14), encoded by Lepto7376_1291 or Lepto7376_4294. KEGG R00093.
- H(+) + L-glutamine zwitterion + ADP + phosphate ⇌ NH4(+) + ATP + L-glutamate in the intracellular. L-Glutamate:ammonia ligase (ADP-forming) (EC 6.3.1.2), encoded by Lepto7376_0545. KEGG R00253.
- 2 H2O + (S)-1-pyrroline-5-carboxylate + NAD(+) ⇌ H(+) + NADH(2-) + L-glutamate in the intracellular. (S)-1-pyrroline-5-carboxylate:NAD+ oxidoreductase (EC 1.5.1.-, 1.5.1.12), encoded by Lepto7376_1402. KEGG R00707.
- 2 H2O + (S)-1-pyrroline-5-carboxylate + NADP(+) ⇌ H(+) + NADPH + L-glutamate in the intracellular. (S)-1-pyrroline-5-carboxylate:NADP+ oxidoreductase (EC 1.5.1.12), encoded by Lepto7376_1402. KEGG R00708.
- L-glutamine zwitterion + beta-D-fructofuranose 6-phosphate(2-) ⇌ 2-ammonio-2-deoxy-D-glucopyranose 6-phosphate(1-) + L-glutamate in the intracellular. L-glutamine:D-fructose-6-phosphate isomerase (deaminating) (EC 2.6.1.16), encoded by Lepto7376_2232. KEGG R00768.
- H2O + L-glutamine zwitterion ⇌ NH4(+) + L-glutamate in the intracellular. L-Glutamine amidohydrolase (EC 1.4.1.13, 1.4.7.1, 3.5.1.2, 3.5.1.38, 4.3.3.6, 6.3.5.4, 6.3.5.5), encoded by Lepto7376_0545. KEGG R00256.
- H2O + ATP + L-glutamine zwitterion + L-aspartate(1-) ⇌ H(+) + diphosphate(3-) + AMP + L-asparagine zwitterion + L-glutamate in the intracellular. L-aspartate:L-glutamine amido-ligase (AMP-forming) (EC 6.3.5.4), encoded by Lepto7376_0296. KEGG R00578.
- H(+) + 2-oxoglutarate + L-glutamine zwitterion + NADPH ⇌ NADP(+) + 2 L-glutamate in the intracellular. L-Glutamate:NADP+ oxidoreductase (transaminating) (EC 1.4.1.13), encoded by Lepto7376_1291 or Lepto7376_4294. KEGG R00114.
- pyruvate + L-glutamate ⇌ 2-oxoglutarate + L-alanine zwitterion in the intracellular. L-Alanine:2-oxoglutarate aminotransferase (EC 2.6.1.2), encoded by Lepto7376_1947 or Lepto7376_3115. KEGG R00258.
- pyruvate + glycine ⇌ L-alanine zwitterion + glyoxylate in the intracellular. L-Alanine:glyoxylate aminotransferase (EC 2.6.1.44), encoded by Lepto7376_1947 or Lepto7376_3115. KEGG R00369.
- H2O + L-alanine zwitterion + NAD(+) ⇌ H(+) + NADH(2-) + NH4(+) + pyruvate in the intracellular. L-Alanine:NAD+ oxidoreductase (deaminating) (EC 1.4.1.1), encoded by Lepto7376_3115 or Lepto7376_1947. KEGG R00396.
- 2 H(+) + NADH(2-) + succinate(2-) ⇌ 4-oxobutanoate + H2O + NAD(+) in the intracellular. Succinate-semialdehyde:NAD+ oxidoreductase (EC 1.2.1.16, 1.2.1.24), encoded by Lepto7376_1775. KEGG R00713.
- 2 H(+) + succinate(2-) + NADPH ⇌ 4-oxobutanoate + H2O + NADP(+) in the intracellular. Succinate-semialdehyde:NADP+ oxidoreductase (EC 1.2.1.16, 1.2.1.79), encoded by Lepto7376_1775. KEGG R00714.
- pyruvate + L-aspartate(1-) ⇌ L-alanine zwitterion + oxaloacetate in the intracellular. L-alanine:oxaloacetate aminotransferase (EC 2.6.1.12), encoded by Lepto7376_1947 or Lepto7376_3115. KEGG R00400.
- H(+) + diphosphate(3-) + AMP + (N(omega)-L-arginino)succinate(1-) ⇌ L-citrulline zwitterion + ATP + L-aspartate(1-) in the intracellular. L-Citrulline:L-aspartate ligase (AMP-forming) (EC 6.3.4.5), encoded by Lepto7376_1301. KEGG R01954.
- L-argininium(1+) + fumarate(2-) ⇌ (N(omega)-L-arginino)succinate(1-) in the intracellular. 2-(Nomega-L-arginino)succinate arginine-lyase (fumarate-forming) (EC 4.3.2.1), encoded by Lepto7376_4190. KEGG R01086.

Genes: Lepto7376_2557, Lepto7376_2536, Lepto7376_4175, Lepto7376_4186, Lepto7376_4570, Lepto7376_4173, Lepto7376_0296, Lepto7376_4275, Lepto7376_4294, Lepto7376_1301, Lepto7376_2452, Lepto7376_4190, Lepto7376_1947, Lepto7376_3115, Lepto7376_1775, Lepto7376_1291, Lepto7376_0545, Lepto7376_1402, Lepto7376_2232

Subsystem: Alanine, aspartate and glutamate metabolism